Organism: Bos taurus
Category: Metabolite Pathway / Metabolic
Propagated by homology from SMP0025899

Reactions among these elements
1. Dihydroxyacetone phosphate + NADH => Glycerol 3-phosphate + NAD; catalysed by Glycerol-3-phosphate dehydrogenase [NAD(+)], cytoplasmic (GPD1)
2. Stearidonoyl-CoA + Glycerol 3-phosphate => Coenzyme A + LysoPA(18:4(6Z,9Z,12Z,15Z)/0:0); catalysed by Glycerol-3-phosphate acyltransferase (GNPAT)
3. LysoPA(18:4(6Z,9Z,12Z,15Z)/0:0) + Docosahexaenoyl-CoA => Coenzyme A + PA(18:4(6Z,9Z,12Z,15Z)/22:6(4Z,7Z,10Z,13Z,16Z,19Z)); catalysed by 1-Acyl-sn-glycerol-3-phosphate acyltransferase (AGPAT1)
4. PA(18:4(6Z,9Z,12Z,15Z)/22:6(4Z,7Z,10Z,13Z,16Z,19Z)) + Water => DG(18:4(6Z,9Z,12Z,15Z)/22:6(4Z,7Z,10Z,13Z,16Z,19Z)/0:0) + Phosphate; catalysed by Phosphatidate phosphatase
5. DG(18:4(6Z,9Z,12Z,15Z)/22:6(4Z,7Z,10Z,13Z,16Z,19Z)/0:0) + Eicosatetraenoyl-CoA => TG(18:4(6Z,9Z,12Z,15Z)/22:6(4Z,7Z,10Z,13Z,16Z,19Z)/20:4(8Z,11Z,14Z,17Z)) + Coenzyme A; catalysed by Diacylglycerol O-acyltransferase

Proteins
Glycerol-3-phosphate dehydrogenase [NAD(+)], cytoplasmic (GPD1, Q5EA88)

Metabolites
Coenzyme A; DG(18:4(6Z,9Z,12Z,15Z)/22:6(4Z,7Z,10Z,13Z,16Z,19Z)/0:0); Dihydroxyacetone phosphate; Docosahexaenoyl-CoA; Eicosatetraenoyl-CoA; Glycerol 3-phosphate; Hydrogen Ion; LysoPA(18:4(6Z,9Z,12Z,15Z)/0:0); NAD; NADH; PA(18:4(6Z,9Z,12Z,15Z)/22:6(4Z,7Z,10Z,13Z,16Z,19Z)); Phosphate; Stearidonoyl-CoA; TG(18:4(6Z,9Z,12Z,15Z)/22:6(4Z,7Z,10Z,13Z,16Z,19Z)/20:4(8Z,11Z,14Z,17Z)); Water

Description
A triglyceride (TG, triacylglycerol, TAG, or triacylglyceride) is an ester derived from glycerol and three fatty acids. Triglycerides are the main constituents of body fat in humans and other animals, as well as vegetable fat. They are also present in the blood to enable the bidirectional transference of adipose fat and blood glucose from the liver, and are a major component of human skin oils. (Wikipedia) De novo biosynthesis of triglycerides is also known as the phosphatidic acid pathway, and it is mainly associated with the liver and adipose tissue. All membrane-localized enzymes are coloured dark green in the image. First, dihydroxyacetone phosphate (or glycerone phosphate) from glycolysis is used by the cytosolic enzyme glycerol-3-phosphate dehydrogenase [NAD(+)] to synthesize sn-glycerol 3-phosphate. Second, the mitochondrial outer membrane enzyme glycerol-3-phosphate acyltransferase esterifies an acyl-group to the sn-1 position of sn-glycerol 3-phosphate to form 1-acyl-sn-glycerol 3-phosphate (lysophosphatidic acid or LPA). The next three steps are localized to the endoplasmic reticulum membrane. The enzyme 1-acyl-sn-glycerol-3-phosphate acyltransferase converts LPA into phosphatidic acid (1,2-diacyl-sn-glycerol 3-phosphate) by esterifying an acyl-group to the sn-2 position of the glycerol backbone. Next, magnesium-dependent phosphatidate phosphatase catalyzes the conversion of phosphatidic acid into diacylglycerol. Last, the enzyme diacylglycerol O-acyltransferase synthesizes triacylglycerol from diacylglycerol and a fatty acyl-CoA.

References
PMID 16305752, PMID 16276094, PMID 11860120, PMID 19393038, PMID 11827942, PMID 12077321

Pathway: De Novo Triacylglycerol Biosynthesis TG(18:4(6Z,9Z,12Z,15Z)/22:6(4Z,7Z,10Z,13Z,16Z,19Z)/20:4(8Z,11Z,14Z,17Z)) (SMP0158038, PW159707)